Glycine, serine and threonine metabolism in an organism or community that the file does not name
Subsystem of MEint885_SEED_model (joshamilton/Hamilton_acI_2017), a genome-scale metabolic model of an organism or community that the file does not name. It holds 9 reactions and 14 genes.
The model file names no subsystems; reactions are grouped by the subsystem or pathway that their identifiers have in BiGG, VMH, KEGG or MetaCyc, so a group may be only a fragment of its pathway.

1. L-Homoserine:NADP+ oxidoreductase, EC 1.1.1.3
   NADP + L-Homoserine <=> H+ + L-Aspartate4-semialdehyde + NADPH  (cytosol_0)
   Genes: MEint885_CDS_1277 or MEint885_CDS_972

2. L-Homoserine:NAD+ oxidoreductase, EC 1.1.1.3
   NAD + L-Homoserine <=> H+ + L-Aspartate4-semialdehyde + NADH  (cytosol_0)
   Genes: MEint885_CDS_1277 or MEint885_CDS_972

3. 3-Phospho-D-glycerate:NAD+ 2-oxidoreductase, EC 1.1.1.95
   NAD + 3-Phosphoglycerate <=> H+ + NADH + 3-Phosphonooxypyruvate  (cytosol_0)
   Genes: MEint885_CDS_963 or MEint885_CDS_1716

4. ATP:L-homoserine O-phosphotransferase, EC 2.7.1.39
   ATP + L-Homoserine <=> O-Phospho-L-homoserine + ADP  (cytosol_0)
   Genes: MEint885_CDS_1275 or MEint885_CDS_974

5. O-Phospho-L-homoserine phospho-lyase (adding water), EC 4.2.99.2
   H2O + O-Phospho-L-homoserine => L-Threonine + H+ + Phosphate  (cytosol_0)
   Genes: MEint885_CDS_973 or MEint885_CDS_1276

6. L-Threonine acetaldehyde-lyase, EC 4.1.2.5
   L-Threonine <=> Acetaldehyde + Glycine  (cytosol_0)
   Genes: MEint885_CDS_1034

7. 5,10-Methylenetetrahydrofolate:glycine hydroxymethyltransferase, EC 2.1.2.1
   H2O + 5-10-Methylenetetrahydrofolate + Glycine <=> Tetrahydrofolate + L-Serine  (cytosol_0)
   Genes: MEint885_CDS_1236 or MEint885_CDS_980

8. L-Serine hydro-lyase (adding indoleglycerol-phosphate), EC 4.2.1.20
   Indoleglycerol phosphate + L-Serine => L-Tryptophan + Glyceraldehyde3-phosphate + H2O  (cytosol_0)
   Genes: MEint885_CDS_899 and MEint885_CDS_898

9. L-O-Phosphoserine phosphohydrolase, EC 3.1.3.3
   phosphoserine + H2O => H+ + Phosphate + L-Serine  (cytosol_0)
   Genes: MEint885_CDS_1570